AGORA2 Parascardovia denticolens IPLA 20019, a genome-scale metabolic model of Parascardovia denticolens IPLA 20019: subsystems with one or two reactions
Reactions are grouped by the subsystem they have in other AGORA2 strains.

- 2 Acetyl-CoA ⇌ Acetoacetyl-CoA + CoA in the cytoplasm. Acetyl Coenzyme A C-Acetyltransferase (EC 2.3.1.9), encoded by A200_RS06355 or A200_RS06355.
Subsystem: Tryptophan metabolism

- ADP [cytoplasm] + 4 H+ [extracellular] + phosphate [cytoplasm] → ATP [cytoplasm] + H2O [cytoplasm] + 3 H+ [cytoplasm]. ATP synthase (four protons for one ATP) (EC 3.6.3.14), encoded by A200_RS02450 and A200_RS02435 and A200_RS02445 and unknown genes and A200_RS02430 and A200_RS02440 and unknown genes.
- Reduced ferredoxin + NADP+ ⇌ Oxidized ferredoxin + H+ + NADPH in the cytoplasm. ferredoxin oxidoreductase (EC 1.18.1.2), encoded by A200_RS04155.
Subsystem: Respiration

- Holocarboxylase (biotin covalent bound to Lys residue of apoC) + ATP + Bicarbonate → ADP + Carboxybiotin-carboxyl-carrier protein + H+ + phosphate in the cytoplasm. biotin-carboxyl-carrier-protein:carbon-dioxide ligase (ADP-forming), encoded by A200_RS01770 and A200_RS01770 and unknown genes.
Subsystem: Biotin metabolism

- Coproporphyrinogen III + 2 H+ + O2 → 2 CO2 + 2 H2O + Protoporphyrinogen IX in the cytoplasm. Coproporphyrinogen Oxidase (O2 Required) (EC 1.3.3.3), encoded by A200_RS04750.
Subsystem: Heme synthesis

- dUTP + H2O → dUMP + H+ + Diphosphate in the cytoplasm. DUTP Diphosphatase (EC 3.6.1.-, 3.6.1.23, 3.6.1.9), encoded by A200_RS03445.
Subsystem: Pyrimidine catabolism

- L-Glutamate 5-semialdehyde → 1-Pyrroline-5-carboxylate + H2O + H+ in the cytoplasm. L-Glutamate 5-Semialdehyde Dehydratase (Spontaneous), no gene assigned.
- Carbamoyl phosphate + Ornithine ⇌ L-citrulline + H+ + phosphate in the cytoplasm. ornithine carbamoyltransferase (EC 2.1.3.3), encoded by A200_RS00340.
Subsystem: Urea cycle

- H2O + Lactulose → D-Fructose + D-Galactose in the cytoplasm. B-galactosidase (Lactulose), encoded by 1193128.3.824_12.peg.
Subsystem: Heparan sulfate degradation

- H2O + Lactulose → D-Fructose + D-Galactose in the extracellular. B-Galactosidase (Lactulose), Extracellular, encoded by 1193128.3.111_8.peg.
Subsystem: Drug metabolism

- phosphate + Sucrose ⇌ D-Fructose + D-Glucose 1-phosphate in the cytoplasm. Glucosyltransferase IV, reversible (EC 2.4.1.-), encoded by A200_RS01470.
Subsystem: Lipopolysaccharide biosynthesis

- ATP + L-glutamate + tRNA (Glu) → AMP + L-Glutamyl-tRNA(Glu) + Diphosphate in the cytoplasm. Glutamyl-tRNA synthetase (EC 6.1.1.17), encoded by A200_RS00915.
Subsystem: tRNA Charging

- GTP + H2O → 7,8-dihydroneopterin 3-triphosphate(4-) + Formate + H+ in the cytoplasm. GTP Cyclohydrolase I (EC 3.5.4.16), encoded by A200_RS06170.
Subsystem: Tetrahydrobiopterin metabolism

- CO2 + H2O ⇌ H+ + Bicarbonate in the cytoplasm. Carboxylic Acid Dissociation (EC 4.2.1.1), encoded by A200_RS02590.
Subsystem: Miscellaneous

- L-2-Amino-6-oxopimelate → H2O + H+ + 2,3,4,5-Tetrahydrodipicolinate in the cytoplasm. L-2-Amino-6-oxopimelate conversion to 2,3,4,5-Tetrahydrodipicolinate (spontaneous), no gene assigned.
Subsystem: Lysine metabolism

- H+ + (S)-lactaldehyde + NADH ⇌ (S)-propane-1,2-diol + NAD+ in the cytoplasm. lacaldehyde reductase (S-propane-1,2-diol forming) (EC 1.1.1.77), encoded by A200_RS07060.
- 2-phosphonatoglycolate(3-) + H2O → glycolate + phosphate in the cytoplasm. Phosphoglycolate Phosphatase (EC 3.1.3.18), encoded by A200_RS04835.
Subsystem: Glyoxylate and dicarboxylate metabolism

- H2O + Diphosphate → H+ + 2 phosphate in the cytoplasm. Inorganic Diphosphatase (EC 3.6.1.1), encoded by A200_RS02585.
Subsystem: Oxidative phosphorylation

- ATP + Lipoate ⇌ lipoyl-AMP(1-) + Diphosphate in the cytoplasm. RE1944 (EC 2.3.1.65), encoded by A200_RS00420.
Subsystem: Lipoate metabolism

- dTDP-glucose(2-) → dTDP-4-dehydro-6-deoxy-alpha-D-glucose(2-) + H2O in the cytoplasm. DTDPglucose 4, 6-Dehydratase (EC 4.2.1.46), encoded by A200_RS00980 or A200_RS01165.
Subsystem: Nucleotide sugar metabolism

- Hydrogen peroxide + Reduced thioredoxin → 2 H2O + Oxidized thioredoxin in the cytoplasm. hydrogen peroxide reductase (thioredoxin) (EC 1.11.1.7), encoded by A200_RS00450.
Subsystem: ROS detoxification

- ATP + Thiamin → AMP + H+ + Thiamine diphosphate in the cytoplasm. Thiamin Pyrophosphokinase (Ec 2.7.6.2), encoded by A200_RS03800.
Subsystem: Thiamine metabolism

- H2O + Peptide-L-methionine + Oxidized thioredoxin ⇌ Peptide-L-methionine (R)-S-oxide + Reduced thioredoxin in the cytoplasm. Peptide-methionine thioredoxin-disulfide S-oxidoreductase, encoded by A200_RS06385.
Subsystem: Others

- H+ + NADPH + Oxidized thioredoxin ⇌ NADP+ + Reduced thioredoxin in the cytoplasm. Thioredoxin reductase (EC 1.8.1.9), encoded by A200_RS02700.
Subsystem: Sulfur metabolism

- 2-Oxoglutarate + L-tyrosine ⇌ 3-(4-hydroxyphenyl)pyruvate + L-glutamate in the cytoplasm. Tyrosine Transaminase (EC 2.6.1.1, 2.6.1.5, 2.6.1.57, 2.6.1.9), encoded by A200_RS07135 or A200_RS00720 or A200_RS01840 or A200_RS01840.
Subsystem: Tyrosine metabolism

- ATP + D-glycerate → 3-Phospho-D-glycerate + ADP + H+ in the cytoplasm. ATP:(R)-Glycerate 3-Phosphotransferase Ec:2.7.1.31, encoded by A200_RS01675.
Subsystem: Unassigned